TRPSYN-PWY2 in an organism or community that the file does not name
Subsystem of B_longum_NCC2705 (cumbof/muODE), a genome-scale metabolic model of an organism or community that the file does not name. It holds 8 reactions and 5 genes.

1. chorismate pyruvate-lyase (amino-accepting; anthranilate-forming) (rxn00726_c0), EC 4.1.3.27
   NH3 + Chorismate -> Pyruvate + H+ + H2O + Anthranilate  (cytosol)
   Genes: NC_004307_2_373

2. N-(5-Phospho-D-ribosyl)anthranilate:pyrophosphate phosphoribosyl-transferase (rxn00791_c0), EC 2.4.2.18
   PRPP + Anthranilate -> H+ + PPi + N-5-phosphoribosyl-anthranilate  (cytosol)
   Genes: NC_004307_2_266

3. N-(5-Phospho-beta-D-ribosyl)anthranilate ketol-isomerase (rxn02508_c0), EC 5.3.1.24
   N-5-phosphoribosyl-anthranilate <-> 1-(2-carboxyphenylamino)-1-deoxyribulose 5-phosphate  (cytosol)
   Genes: NC_004307_2_140

4. 1-(2-Carboxyphenylamino)-1-deoxy-D-ribulose-5-phosphate carboxy-lyase(cyclizing) (rxn02507_c0), EC 4.1.1.48
   H+ + 1-(2-carboxyphenylamino)-1-deoxyribulose 5-phosphate -> CO2 + H2O + Indoleglycerol phosphate  (cytosol)
   Genes: NC_004307_2_444

5. (1S,2R)-1-C-(indol-3-yl)glycerol 3-phosphate D-glyceraldehyde-3-phosphate-lyase (rxn01682_c0), EC 4.2.1.20
   Indoleglycerol phosphate <-> indol + Glyceraldehyde3-phosphate  (cytosol)
   Genes: NC_004307_2_443 and NC_004307_2_444

6. L-serine hydro-lyase (adding indole; L-tryptophan-forming) (rxn00474_c0), EC 4.2.1.20
   L-Serine + indol -> H2O + L-Tryptophan  (cytosol)
   Genes: NC_004307_2_443 and NC_004307_2_444

7. L-serine hydro-lyase [adding 1-C-(indol-3-yl)glycerol 3-phosphate; L-tryptophan and glyceraldehyde-3-phosphate-forming] (rxn01964_c0), EC 4.2.1.20
   L-Serine + Indoleglycerol phosphate -> H2O + L-Tryptophan + Glyceraldehyde3-phosphate  (cytosol)
   Genes: NC_004307_2_443 and NC_004307_2_444

8. Chorismate pyruvate-lyase (amino-accepting) (rxn00727_c0), EC 4.1.3.27
   L-Glutamine + Chorismate -> Pyruvate + H+ + L-Glutamate + Anthranilate  (cytosol)
   Genes: NC_004307_2_373

Genes: NC_004307_2_443, NC_004307_2_444, NC_004307_2_373, NC_004307_2_266, NC_004307_2_140